SRR9220676.asm1 (Gibbons-Lab/2021_microbiome_course_data): Cysteine Metabolism
Organism: an organism or community that the file does not name
16 reactions and 15 genes.
The model file names no subsystems; reactions are grouped by the subsystem or pathway that their identifiers have in BiGG, VMH, KEGG or MetaCyc, so a group may be only a fragment of its pathway.

1. 3-sulfino-alanine transaminase (irreversible) (3SALATAi), EC 2.6.1.1
   3-Sulfino-L-alanine + 2-Oxoglutarate + H+ <-> 3-Sulfinopyruvate + L-Glutamate  (cytosol)
   Genes: k141_111_112
   MetaNetX MNXR94980

2. Alanyl aminopeptidase (cys-gly) (AMPTASECG), EC 3.4.11.1, 3.4.11.2, 3.4.11.23, 3.4.13.-, 3.4.13.18
   Cys Gly + H2O -> L-Cysteine + Glycine  (cytosol)
   Genes: k141_102_69 or k141_116_30 or k141_123_447
   Rhea 28783, 28784; KEGG R00899; MetaNetX MNXR95828

3. Cysteine Desulfhydrase (CYSDS), EC 4.4.1.1, 4.4.1.28, 4.4.1.8
   L-Cysteine + H2O -> Hydrogen sulfide + Ammonium + Pyruvate  (cytosol)
   Genes: k141_123_276 or k141_47_61 or k141_51_132
   Rhea 24931, 24932; KEGG R00782; MetaNetX MNXR96994

4. Cysteine synthase (CYSS), EC 2.5.1.47, 2.5.1.65
   O-Acetyl-L-serine + Hydrogen sulfide -> Acetate + L-Cysteine + H+  (cytosol)
   Genes: k141_123_275 or k141_123_276
   Rhea 14829, 14830; KEGG R00897; MetaNetX MNXR97007

5. Cysteine desulfurase (CYSDSF)
   L-Cysteine <-> L-Alanine + Sulfur  (cytosol)
   Genes: k141_102_69
   MetaNetX MNXR138195

6. Cysteine transaminase (CYSTA), EC 2.6.1.1, 2.6.1.3
   2-Oxoglutarate + L-Cysteine -> L-Glutamate + Mercaptopyruvate  (cytosol)
   Genes: k141_111_112 or k141_123_174
   Rhea 17441, 17442; KEGG R00895, R00896; MetaNetX MNXR96990

7. Cysteine synthase (CYSS_2), EC 2.5.1.47, 2.5.1.65
   O-Acetyl-L-serine + Hydrogen sulfide -> Acetate + L-Cysteine + H+  (cytosol)
   Genes: k141_123_275
   Rhea 14829, 14830; KEGG R00897; MetaNetX MNXR97007

8. ASPA2
   3-Sulfino-L-alanine + 2-Oxoglutarate + H+ -> 3-Sulfinopyruvate + L-Glutamate  (cytosol)
   Genes: k141_123_174

9. Sulfate adenyltransferase (SADT2), EC 2.7.7.4
   ATP + GTP + H2O + Sulfate -> Adenosine 5'-phosphosulfate + GDP + Phosphate + Diphosphate  (cytosol)
   Genes: k141_123_294 and k141_123_295
   MetaNetX MNXR104241

10. Adenylyl-sulfate kinase (ADSK), EC 2.7.1.25
   Adenosine 5'-phosphosulfate + ATP -> ADP + H+ + 3'-Phosphoadenylyl sulfate  (cytosol)
   Genes: k141_123_295 or (k141_123_294 and k141_123_295)
   Rhea 24152, 24153; KEGG R00509; MetaNetX MNXR95159

11. Phosphoadenylyl-sulfate reductase (thioredoxin) (PAPSR), EC 1.8.4.8
   3'-Phosphoadenylyl sulfate + Reduced thioredoxin -> 2 H+ + Adenosine 3',5'-bisphosphate + Sulfite + Oxidized thioredoxin  (cytosol)
   Genes: k141_140_11
   KEGG R02021; MetaNetX MNXR102376

12. Sulfite reductase (NADPH2) (SULR), EC 1.8.1.2
   5 H+ + 3 NADPH + Sulfite -> 3 H2O + Hydrogen sulfide + 3 NADP+  (cytosol)
   Genes: k141_123_286 or k141_133_42
   Rhea 13801, 13802; KEGG R00858; MetaNetX MNXR104650

13. Serine O-acetyltransferase (SERAT), EC 2.3.1.30
   Acetyl-CoA + L-Serine <-> O-Acetyl-L-serine + CoA  (cytosol)
   Genes: k141_123_12
   Rhea 24560, 24561; KEGG R00586; MetaNetX MNXR104275

14. Cysteine synthase  Thiosulfate (AHSERL4), EC 2.5.1.47, 2.5.1.49, 4.2.99.8
   O-Acetyl-L-serine + Reduced thioredoxin + Thiosulfate -> Acetate + L-Cysteine + H+ + Sulfite + Oxidized thioredoxin  (cytosol)
   Genes: k141_123_275 or k141_123_276
   KEGG R04859; MetaNetX MNXR95636

15. O-acetyl-L-serine sulfhydrylase (SLCYSS), EC 2.5.1.47
   O-Acetyl-L-serine + Thiosulfate -> Acetate + S-Sulfo-L-cysteine  (cytosol)
   Genes: k141_123_275
   Rhea 30891, 30892; KEGG R03132; MetaNetX MNXR95415

16. S-sulfo-L-cysteine sulfite lyase (SCYSSL)
   2 Reduced glutathione + S-Sulfo-L-cysteine -> L-Cysteine + Oxidized glutathione + H+ + Sulfite  (cytosol)
   MetaNetX MNXR104299